Path2Models BMID000000140913: Phenylalanine, tyrosine and tryptophan biosynthesis
Organism: Francisella tularensis subsp. tularensis TIGB03
26 reactions and 17 genes.
The model assigns no subsystems; reactions are grouped by the KEGG pathway of their KEGG reaction, so a group may be only a fragment of its pathway. Arrows are two-way because the pipeline did not curate directions.

- H2O + D-glyceraldehyde 3-phosphate + L-tryptophan zwitterion <-> L-serine + (1S,2R)-1-C-(indol-3-yl)glycerol 3-phosphate(2-) in the intracellular. L-serine hydro-lyase [adding 1-C-(indol-3-yl)glycerol 3-phosphate; L-tryptophan and glyceraldehyde-3-phosphate-forming] (EC 4.2.1.20), encoded by FTU_1773 or FTU_1774.
- indole + D-glyceraldehyde 3-phosphate <-> (1S,2R)-1-C-(indol-3-yl)glycerol 3-phosphate(2-) in the intracellular. (1S,2R)-1-C-(indol-3-yl)glycerol 3-phosphate D-glyceraldehyde-3-phosphate-lyase (EC 4.1.2.8, 4.2.1.20), encoded by FTU_1773.
- H(+) + 1-(2-carboxylatophenylamino)-1-deoxy-D-ribulose 5-phosphate(3-) <-> CO(2) + H2O + (1S,2R)-1-C-(indol-3-yl)glycerol 3-phosphate(2-) in the intracellular. 1-(2-Carboxyphenylamino)-1-deoxy-D-ribulose-5-phosphate carboxy-lyase(cyclizing) (EC 4.1.1.48), encoded by FTU_1792.
- H(+) + prephenate <-> CO(2) + H2O + keto-phenylpyruvate in the intracellular. prephenate hydro-lyase (decarboxylating; phenylpyruvate-forming) (EC 1.3.1.12, 4.2.1.51, 4.2.1.91), encoded by FTU_0620.
- H(+) + L-arogenate(1-) <-> CO(2) + H2O + L-phenylalanine in the intracellular. L-arogenate hydro-lyase (decarboxylating; L-phenylalanine-forming) (EC 4.2.1.51, 4.2.1.91), encoded by FTU_0620.
- 2-oxoglutarate + L-phenylalanine <-> keto-phenylpyruvate + L-glutamate in the intracellular. L-Phenylalanine:2-oxoglutarate aminotransferase (EC 2.6.1.1, 2.6.1.24, 2.6.1.42, 2.6.1.5, 2.6.1.57, 2.6.1.58, 2.6.1.60, 2.6.1.7, 2.6.1.9), encoded by FTU_0923 or FTU_1198.
- H(+) + anthranilate + pyruvate + L-glutamate <-> chorismate(2-) + L-glutamine zwitterion in the intracellular. Chorismate pyruvate-lyase (amino-accepting) (EC 4.1.3.27), encoded by FTU_0984 or FTU_1799.
- chorismate(2-) + phosphate <-> 5-O-(1-carboxylatovinyl)-3-phosphonatoshikimate in the intracellular. 5-O-(1-Carboxyvinyl)-3-phosphoshikimate phosphate-lyase (chorismate-forming) (EC 4.2.3.5), encoded by FTU_0915.
- 3-phosphoshikimate + phosphoenolpyruvate <-> 5-O-(1-carboxylatovinyl)-3-phosphonatoshikimate + phosphate in the intracellular. Phosphoenolpyruvate:3-phosphoshikimate 5-O-(1-carboxyvinyl)-transferase (EC 2.5.1.19), encoded by FTU_0632.
- H(+) + anthranilate + H2O + pyruvate <-> NH4(+) + chorismate(2-) in the intracellular. chorismate pyruvate-lyase (amino-accepting; anthranilate-forming) (EC 4.1.3.27), encoded by FTU_0984 or FTU_1799.
- chorismate(2-) <-> prephenate in the intracellular. Chorismate pyruvatemutase (EC 5.4.99.5), encoded by FTU_0872.
- H2O + NAD(+) + L-phenylalanine <-> H(+) + NADH(2-) + NH4(+) + keto-phenylpyruvate in the intracellular. L-phenylalanine:NAD+ oxidoreductase (deaminating) (EC 1.4.1.20, 1.4.1.9), encoded by FTU_0923 or FTU_1198.
- H(+) + NADH(2-) + 3-Dehydroshikimate <-> shikimate + NAD(+) in the intracellular. shikimate:NAD+ 3-oxidoreductase (EC 1.1.1.-, 1.1.1.25, 1.1.1.282), encoded by FTU_0222 or FTU_0465.
- H(+) + 3-phosphoshikimate + ADP <-> ATP + shikimate in the intracellular. ATP:shikimate 3-phosphotransferase (EC 2.7.1.71), encoded by FTU_1188.
- H(+) + NADPH + 3-Dehydroshikimate <-> NADP(+) + shikimate in the intracellular. Shikimate:NADP+ 3-oxidoreductase (EC 1.1.1.25, 1.1.1.282), encoded by FTU_0222 or FTU_0465.
- 3-Dehydroshikimate + pyrroloquinoline quinol(3-) <-> pyrroloquinoline quinone + shikimate in the intracellular. Shikimate:pyrroloquinoline-quinone 3-oxidoreductase (EC 1.1.5.8, 1.1.99.25), encoded by FTU_0222 or FTU_0465.
- H2O + dioxygen + L-phenylalanine <-> NH4(+) + keto-phenylpyruvate + hydrogen peroxide in the intracellular. L-Phenylalanine:oxygen oxidoreductase (deaminating) (EC 1.4.3.2), encoded by FTU_0923 or FTU_1198.
- H(+) + H2O + dioxygen + L-tyrosine zwitterion <-> H(+) + NH4(+) + 3-(4-hydroxyphenyl)pyruvate + hydrogen peroxide in the intracellular. L-Tyrosine:oxygen oxidoreductase (deaminating) (EC 1.4.3.2), encoded by FTU_0923 or FTU_1198.
- 2-oxoglutarate + L-tyrosine zwitterion <-> 3-(4-hydroxyphenyl)pyruvate + L-glutamate in the intracellular. L-tyrosine:2-oxoglutarate aminotransferase (EC 2.6.1.1, 2.6.1.5, 2.6.1.57, 2.6.1.9), encoded by FTU_0923 or FTU_1198.
- pyruvate + L-tyrosine zwitterion <-> 3-(4-hydroxyphenyl)pyruvate + L-alanine zwitterion in the intracellular. L-tyrosine:pyruvate aminotransferase (EC 2.6.1.58), encoded by FTU_0923 or FTU_1198.
- pyruvate + L-phenylalanine <-> keto-phenylpyruvate + L-alanine zwitterion in the intracellular. L-phenylalanine:pyruvate aminotransferase (EC 2.6.1.58), encoded by FTU_0923 or FTU_1198.
- H2O + L-tryptophan zwitterion <-> indole + L-serine in the intracellular. L-serine hydro-lyase (adding indole; L-tryptophan-forming) (EC 4.2.1.122, 4.2.1.20), encoded by FTU_1774 or FTU_1773.
- H2O + D-erythrose 4-phosphate(2-) + phosphoenolpyruvate <-> 7-phospho-2-dehydro-3-deoxy-D-arabino-heptonate + phosphate in the intracellular. Phosphoenolpyruvate:D-erythrose-4-phosphate C-(1-carboxyvinyl)transferase (phosphate hydrolysing, 2-carboxy-2-oxoethyl-forming) (EC 2.5.1.54, 4.1.2.15), encoded by FTU_1002.
- (-)-3-dehydroquinate + phosphate <-> 7-phospho-2-dehydro-3-deoxy-D-arabino-heptonate in the intracellular. 2-Dehydro-3-deoxy-D-arabino-heptonate 7-phosphate phosphate-lyase (cyclyzing) (EC 4.2.3.4, 4.6.1.3), encoded by FTU_1187.
- N-(5-phosphonato-beta-D-ribosyl)anthranilate <-> 1-(2-carboxylatophenylamino)-1-deoxy-D-ribulose 5-phosphate(3-) in the intracellular. N-(5-Phospho-beta-D-ribosyl)anthranilate ketol-isomerase (EC 5.3.1.24), encoded by FTU_1792.
- H2O + 3-Dehydroshikimate <-> (-)-3-dehydroquinate in the intracellular. 3-Dehydroquinate hydro-lyase (EC 4.2.1.10), encoded by FTU_0522.